One subsystem of Lactobacillus rhamnosus E800 (Tjmoutinho/Lactobacillus), a genome-scale metabolic model of Lacticaseibacillus rhamnosus: 9 reactions and 10 genes.
The model file names no subsystems; reactions are grouped by the subsystem or pathway that their identifiers have in BiGG, VMH, KEGG or MetaCyc, so a group may be only a fragment of its pathway.

reaction | equation | compartment | EC | gene rule | PMID
ATP:(R)-mevalonate 5-phosphotransferase | ATP + Mevalonic acid <=> ADP + H+ + 5-phosphomevalonate | cytosol | 2.7.1.36 | 1457191_._3_._peg_._975 | -
ATP:(R)-5-phosphomevalonate phosphotransferase | ATP + H+ + 5-phosphomevalonate <=> ADP + 5-diphosphomevalonate | cytosol | 2.7.4.2 | 1457191_._3_._peg_._2532 | -
ATP:(R)-5-diphosphomevalonate carboxy-lyase (adding ATP; isopentenyl-diphosphate-forming) | ATP + 5-diphosphomevalonate => ADP + Phosphate + CO2 + Isopentenyldiphosphate | cytosol | 4.1.1.33 | 1457191_._3_._peg_._974 | -
trans,trans-Farnesyl-diphosphate:isopentenyl-diphosphate farnesyltranstransferase | Isopentenyldiphosphate + Farnesyldiphosphate => PPi + H+ + Geranylgeranyl diphosphate | cytosol | 2.5.1.29 | (1457191_._3_._peg_._2041 or 1457191_._3_._peg_._92) or 1457191_._3_._peg_._2040 | -
Isopentenyl-diphosphate delta3-delta2-isomerase | Isopentenyldiphosphate <=> DMAPP | cytosol | 5.3.3.2 | 1457191_._3_._peg_._973 | -
Dimethylallyl-diphosphate:isopentenyl-diphosphate | Isopentenyldiphosphate + DMAPP => PPi + H+ + Geranyldiphosphate | cytosol | 2.5.1.1 | 1457191_._3_._peg_._598 | -
Geranyl-diphosphate:isopentenyl-diphosphate geranyltrans-transferase | Isopentenyldiphosphate + Geranyldiphosphate => PPi + H+ + Farnesyldiphosphate | cytosol | 2.5.1.10 | 1457191_._3_._peg_._598 or 1457191_._3_._peg_._598 | -
Undecaprenyl diphosphate synthase | 8 Isopentenyldiphosphate + Farnesyldiphosphate <=> 8 PPi + 8 H+ + Bactoprenyl diphosphate | cytosol | 2.5.1.31 | 1457191_._3_._peg_._657 | -
(R)-Mevalonate:NAD+ oxidoreductase (CoA-acetylating) | 2 NAD + CoA + Mevalonic acid <=> 2 NADH + 2 H+ + HMG-CoA | cytosol | 1.1.1.88 | 1457191_._3_._peg_._780 | -

Genes: 1457191_._3_._peg_._2041, 1457191_._3_._peg_._92, 1457191_._3_._peg_._2040, 1457191_._3_._peg_._973, 1457191_._3_._peg_._974, 1457191_._3_._peg_._975, 1457191_._3_._peg_._780, 1457191_._3_._peg_._598, 1457191_._3_._peg_._2532, 1457191_._3_._peg_._657

Subsystem: Terpenoid backbone biosynthesis